Pathway: Alanine, aspartate and glutamate metabolism - Arthrobacter alpinus R3.8
KEGG pathway aaq00250
Organism: Arthrobacter alpinus R3.8 (Prokaryotes > Bacteria > Actinomycetota > Arthrobacter)
Genes are placed on KEGG's reference pathway by orthology. The organism may not use every step.
Class: Metabolism > Amino acid metabolism

GABA (gamma-Aminobutyrate) shunt (module M00027, complete in this genome)
1. L-Glutamate => 4-Aminobutanoate. L-Glutamate <=> 4-Aminobutanoate + CO2 (R00261, EC 4.1.1.15). Catalysed by glutamate decarboxylase: AOC05_08970.
2. 4-Aminobutanoate <=> Succinate semialdehyde. 4-Aminobutanoate + 2-Oxoglutarate <=> Succinate semialdehyde + L-Glutamate (R01648, EC 2.6.1.19). Catalysed by 4-aminobutyrate aminotransferase / (S)-3-amino-2-methylpropionate transaminase / 5-aminovalerate transaminase: AOC05_08680, AOC05_13410.
3. Succinate semialdehyde => Succinate. Succinate semialdehyde + NAD+ + H2O <=> Succinate + NADH + H+ (R00713, EC 1.2.1.16). Catalysed by succinate-semialdehyde dehydrogenase / glutarate-semialdehyde dehydrogenase: AOC05_02660, AOC05_00700. Alternatively: Succinate semialdehyde + NADP+ + H2O <=> Succinate + NADPH + H+ (R00714, EC 1.2.1.16, 1.2.1.79). Catalysed by succinate-semialdehyde dehydrogenase / glutarate-semialdehyde dehydrogenase: AOC05_02660, AOC05_00700.

Further reactions
- L-Glutamate <=> Ammonia + 2-Oxoglutarate. L-Glutamate + NAD+ + H2O <=> 2-Oxoglutarate + Ammonia + NADH + H+ (R00243, EC 1.4.1.2). Catalysed by glutamate dehydrogenase: AOC05_10855.
- L-Glutamate <=> Ammonia + 2-Oxoglutarate. L-Glutamate + NADP+ + H2O <=> 2-Oxoglutarate + Ammonia + NADPH + H+ (R00248, EC 1.4.1.13, 1.4.1.4). Catalysed by glutamate dehydrogenase (NADP+): AOC05_13970; glutamate synthase (NADPH) large chain: AOC05_05585; glutamate synthase (NADPH) small chain: gltD (AOC05_05590).
- L-Glutamine + 2-Oxoglutarate => L-Glutamate. 2 L-Glutamate + NADP+ <=> L-Glutamine + 2-Oxoglutarate + NADPH + H+ (R00114, EC 1.4.1.13). Catalysed by glutamate synthase (NADPH) large chain: AOC05_05585; glutamate synthase (NADPH) small chain: gltD.
- L-Glutamate => L-Glutamine. ATP + L-Glutamate + Ammonia <=> ADP + Orthophosphate + L-Glutamine (R00253, EC 6.3.1.2). Catalysed by glutamine synthetase: AOC05_04790, AOC05_05115.
- L-Glutamine => Ammonia + L-Glutamate. L-Glutamine + H2O <=> L-Glutamate + Ammonia (R00256, EC 3.5.1.2, 6.3.5.5). Catalysed by glutaminase: AOC05_04805; carbamoyl-phosphate synthase large subunit: carB (AOC05_07495); carbamoyl-phosphate synthase small subunit: AOC05_07500; phosphoribosylformylglycinamidine synthase subunit PurQ / glutaminase: AOC05_16935.
- L-Glutamine => Carbamoyl phosphate. 2 ATP + L-Glutamine + HCO3- + H2O <=> 2 ADP + Orthophosphate + L-Glutamate + Carbamoyl phosphate (R00575, EC 6.3.5.5). Catalysed by carbamoyl-phosphate synthase large subunit: carB; carbamoyl-phosphate synthase small subunit: AOC05_07500.
- L-Glutamine => D-Glucosamine 6-phosphate. L-Glutamine + D-Fructose 6-phosphate <=> L-Glutamate + D-Glucosamine 6-phosphate (R00768, EC 2.6.1.16). Catalysed by glutamine---fructose-6-phosphate transaminase (isomerizing): AOC05_12605.
- L-Glutamine => 5-Phosphoribosylamine. 5-Phosphoribosylamine + Diphosphate + L-Glutamate <=> L-Glutamine + 5-Phospho-alpha-D-ribose 1-diphosphate + H2O (R01072, EC 2.4.2.14). Catalysed by amidophosphoribosyltransferase: AOC05_14215.
- (S)-1-Pyrroline-5-carboxylate <=> L-Glutamate. (S)-1-Pyrroline-5-carboxylate + NAD+ + 2 H2O <=> L-Glutamate + NADH + H+ (R00707, EC 1.2.1.88). Catalysed by RHH-type transcriptional regulator, proline utilization regulon repressor / proline dehydrogenase / delta 1-pyrroline-5-carboxylate dehydrogenase: AOC05_13235.
- (S)-1-Pyrroline-5-carboxylate <=> L-Glutamate. (S)-1-Pyrroline-5-carboxylate + NADP+ + 2 H2O <=> L-Glutamate + NADPH + H+ (R00708, EC 1.2.1.88). Catalysed by RHH-type transcriptional regulator, proline utilization regulon repressor / proline dehydrogenase / delta 1-pyrroline-5-carboxylate dehydrogenase: AOC05_13235.
- L-Alanine <=> Pyruvate. L-Alanine + 2-Oxoglutarate <=> Pyruvate + L-Glutamate (R00258, EC 2.6.1.2). Catalysed by alanine-synthesizing transaminase: AOC05_12030, AOC05_06405.
- Pyruvate => L-Alanine. L-Alanine + NAD+ + H2O <=> Pyruvate + Ammonia + NADH + H+ (R00396, EC 1.4.1.1). Catalysed by alanine dehydrogenase: AOC05_14915.
- L-Aspartate <=> Oxaloacetate. L-Aspartate + 2-Oxoglutarate <=> Oxaloacetate + L-Glutamate (R00355, EC 2.6.1.1). Catalysed by aspartate aminotransferase: AOC05_12920.
- L-Aspartate => L-Alanine. L-Aspartate <=> L-Alanine + CO2 (R00397, EC 4.1.1.12). Catalysed by aspartate 4-decarboxylase: AOC05_08165.
- L-Aspartate => Fumarate. L-Aspartate <=> Fumarate + Ammonia (R00490, EC 4.3.1.1). Catalysed by aspartate ammonia-lyase: aspA (AOC05_01890).
- L-Aspartate <=> L-Asparagine. ATP + L-Aspartate + L-Glutamine + H2O <=> AMP + Diphosphate + L-Asparagine + L-Glutamate (R00578, EC 6.3.5.4). Catalysed by asparagine synthase (glutamine-hydrolysing): AOC05_07690.
- L-Aspartate => N6-(1,2-Dicarboxyethyl)-AMP. GTP + IMP + L-Aspartate <=> GDP + Orthophosphate + N6-(1,2-Dicarboxyethyl)-AMP (R01135, EC 6.3.4.4). Catalysed by adenylosuccinate synthase: AOC05_16890.
- N6-(1,2-Dicarboxyethyl)-AMP => Fumarate. N6-(1,2-Dicarboxyethyl)-AMP <=> Fumarate + AMP (R01083, EC 4.3.2.2). Catalysed by adenylosuccinate lyase: AOC05_14985.
- L-Aspartate => N-Carbamoyl-L-aspartate. Carbamoyl phosphate + L-Aspartate <=> Orthophosphate + N-Carbamoyl-L-aspartate (R01397, EC 2.1.3.2). Catalysed by aspartate carbamoyltransferase catalytic subunit: AOC05_07515.
- L-Aspartate => N-(L-Arginino)succinate. ATP + L-Citrulline + L-Aspartate <=> AMP + Diphosphate + N-(L-Arginino)succinate (R01954, EC 6.3.4.5). Catalysed by argininosuccinate synthase: AOC05_04230.
- N-(L-Arginino)succinate => Fumarate. N-(L-Arginino)succinate <=> Fumarate + L-Arginine (R01086, EC 4.3.2.1). Catalysed by argininosuccinate lyase: AOC05_04235.

Modules complete in this genome
- GABA (gamma-Aminobutyrate) shunt (M00027)
